Calvin-Benson-Bassham cycle in an organism or community that the file does not name
Subsystem of Cecum.out.p_ctg.gfa.seq.fa.len.linear.fa.bin.510 (ParkinsonLab/ChickenGIT_modeling), a genome-scale metabolic model of an organism or community that the file does not name. It holds 7 reactions and 4 genes.

1. D-fructose-1,6-bisphosphate D-glyceraldehyde-3-phosphate-lyase (glycerone-phosphate-forming), EC 4.1.2.13, 4.1.2.7
   D-fructose-1,6-bisphosphate <-> Glycerone-phosphate + Glyceraldehyde3-phosphate  (cytosol)
   Genes: sequence_1_68441_67521

2. D-glyceraldehyde-3-phosphate aldose-ketose-isomerase, EC 5.3.1.1
   Glyceraldehyde3-phosphate <-> Glycerone-phosphate  (cytosol)
   Genes: sequence_2_148592_149332

3. Sedoheptulose 1,7-bisphosphate D-glyceraldehyde-3-phosphate-lyase, EC 4.1.2.13, 4.1.2.7
   Sedoheptulose 1,7-bisphosphate <-> Glycerone-phosphate + D-Erythrose4-phosphate  (cytosol)
   Genes: sequence_1_68441_67521

4. D-Fructose 1-phosphate D-glyceraldehyde-3-phosphate-lyase, EC 4.1.2.13, 4.1.2.7
   D-fructose-1-phosphate <-> Glycerone-phosphate + D-Glyceraldehyde  (cytosol)
   Genes: sequence_1_68441_67521

5. beta-D-fructose-1,6-bisphosphate D-glyceraldehyde-3-phosphate-lyase (glycerone-phosphate-forming), EC 4.1.2.13, 4.1.2.7
   1,6-di-O-phosphonato-beta-D-fructofuranose <-> Glycerone-phosphate + Glyceraldehyde3-phosphate  (cytosol)
   Genes: sequence_1_68441_67521

6. ATP:3-phospho-D-glycerate 1-phosphotransferase, EC 2.7.2.3
   ATP + 3-Phosphoglycerate <-> ADP + 1,3-Bisphospho-D-glycerate  (cytosol)
   Genes: sequence_2_147194_148375

7. D-Glyceraldehyde-3-phosphate:NADP+ oxidoreductase(phosphorylating), EC 1.2.1.13
   H+ + NADPH + 1,3-Bisphospho-D-glycerate -> Phosphate + NADP + Glyceraldehyde3-phosphate  (cytosol)
   Genes: sequence_2_144631_145626